# Triacylglycerol Degradation TG(18:2(9Z,12Z)/18:0/22:0) (SMP0013066, PW013930)

Organism: Arabidopsis thaliana
Category: Metabolite Pathway / Metabolic

## Summary
In higher plants, the primary seed storage reserve is triacylglycerol rather than carbohydrates. Thus, triacylglycerol degradation is an important pathway from which plants obtain energy for growth. First, triacylglycerol lipase, an enzyme localized to the oil body (storage vacuole) membrane, catalyzes the conversion of a triglyceride into a 1,2-diglyceride. Second, the predicted enzyme diglyceride lipase (coloured orange in the image) is theorized to catalyze the conversion of a 1,2-diglyceride iinto a 2-acylglycerol. Third, a 2-acylglycerol is spontaneously converted into a 1-monoglyceride. Fourth, acylhydrolase catalyzes the conversion of a 1-monoglyceride into glycerol. Fifth, glycerol kinase catalyzes the conversion of glycerol into glycerol 3-phosphate. Sixth, glycerol-3-phosphate dehydrogenase (coloured dark green in the image), localized to the mitochondrial inner membrane, catalyzes the conversion of glycerol 3-phosphate into glycerone phosphate.

## Reactions
1. Water + TG(18:2(9Z,12Z)/18:0/22:0) => DG(18:2(9Z,12Z)/18:0/0:0) + Hydrogen Ion + Behenic acid; catalyst: triacylglycerol lipase (SDP1); EC 3.1.1.3
2. Water + DG(18:2(9Z,12Z)/18:0/0:0) => Linoleic acid + Hydrogen Ion + MG(0:0/18:0/0:0); catalyst: diglyceride lipase (?); EC 3.1.1.34/3.1.1.79
3. MG(0:0/18:0/0:0) => MG(18:0/0:0/0:0); spontaneous
4. Water + MG(18:0/0:0/0:0) => Glycerol + Stearic acid + Hydrogen Ion; catalyst: acylhydrolase (DSEL); EC 3.1.1.23
5. Glycerol + Adenosine triphosphate <=> Adenosine diphosphate + Hydrogen Ion + Glycerol 3-phosphate; catalyst: glycerol kinase (NHO1); EC 2.7.1.30
6. Transport: Glycerol 3-phosphate [Cytosol] => Glycerol 3-phosphate [Mitochondrial Inner Membrane]; transporter: glycerol 3-phosphate transporter (?)
7. Glycerol 3-phosphate + an electron-transfer quinone => Glycerone phosphate + electron-transfer quinol; catalyst: glycerol-3-phosphate dehydrogenase (SDP6); EC 1.1.5.3

## Linked pathways
diacylglycerol and triacylglycerol biosynthesis via TG(18:2(9Z,12Z)/18:0/22:0)

## Proteins
glycerol kinase (NHO1, Q9M8L4); acylhydrolase (DSEL, O49523); glycerol 3-phosphate transporter (?, Z0Z000); glycerol-3-phosphate dehydrogenase (SDP6, Q9SS48); diglyceride lipase (?, Z0Z000); triacylglycerol lipase (SDP1, Q9LZA6)

## Metabolites
Adenosine diphosphate; Adenosine triphosphate; Behenic acid; DG(18:2(9Z,12Z)/18:0/0:0); Glycerol; Glycerol 3-phosphate; Glycerone phosphate; Hydrogen Ion; Linoleic acid; MG(0:0/18:0/0:0); MG(18:0/0:0/0:0); Stearic acid; TG(18:2(9Z,12Z)/18:0/22:0); Water; an electron-transfer quinone; electron-transfer quinol

## References
PMID 22303259, PMID 21477884, PMID 14756771, PMID 12586344, PMID 11130712, PMID 27862469, PMID 11130713